Cyanoamino acid metabolism in Cutibacterium modestum
Subsystem of 671223.3 (emmamglass/ProbioticsAndWomensHealth), a genome-scale metabolic model of Cutibacterium modestum. It holds 3 reactions and 6 genes.
The model file names no subsystems; reactions are grouped by the subsystem or pathway that their identifiers have in BiGG, VMH, KEGG or MetaCyc, so a group may be only a fragment of its pathway.
Gene identifiers with a prefix, such as lxy:O159_27230, appear to be sequence matches in KEGG and can belong to other species.

- H2O + (R)-Prunasin <-> Mandelonitrile + ALPHA-D-GLUCOSE in the cytosol. (R)-Prunasin beta-D-glucohydrolase (EC 3.2.1.118), encoded by lxy:O159_27230 or pad:TIIST44_09675 or now:GBF35_11770 or pra:PALO_06090 or noa:BKM31_32915.
- (R)-Prunasin + ALPHA-D-GLUCOSE <-> (R)-Amygdalin + H2O in the cytosol. amygdalin beta-glucosidase (EC 3.2.1.117), encoded by lxy:O159_27230 or pad:TIIST44_09675 or now:GBF35_11770 or pra:PALO_06090 or noa:BKM31_32915.
- L-3-Cyanoalanine + L-Glutamate <-> gamma-Glutamyl-beta-cyanoalanine + H2O in the cytosol. (5-Glutamyl)-peptide:amino-acid 5-glutamyltransferase (EC 2.3.2.2), encoded by hpaz:K756_11830.